Reactions with no subsystem in Staphylococcus aureus M0822
Subsystem of AGORA2 Staphylococcus aureus M0822, a genome-scale metabolic model of Staphylococcus aureus M0822, version 2.01. It holds 13 reactions and 19 genes.

1. ATP synthase (four protons for one ATP) (ATPS4), EC 3.6.3.14
   ADP [cytosol] + 4 H+ [extracellular space] + phosphate [cytosol] => ATP [cytosol] + H2O [cytosol] + 3 H+ [cytosol]
   Genes: unknown genes and B463_RS14275 and B463_RS14290 and B463_RS14280 and B463_RS14270 and B463_RS14285

2. cytochrome oxidase bd (ubiquinol-8: 2 protons) (CYTBD), EC 1.10.3.14
   2 H+ [cytosol] + 0.5 O2 [cytosol] + Ubiquinol-8 [cytosol] => H2O [cytosol] + 2 H+ [extracellular space] + Ubiquinone-8 [cytosol]
   Genes: 1213727.3.953.peg or 1213727.3.954.peg

3. hydrogenase (ubiquinone-8: 2 protons) (HYD1), EC 1.12.99.6
   Hydrogen [cytosol] + 2 H+ [cytosol] + Ubiquinone-8 [cytosol] => 2 H+ [extracellular space] + Ubiquinol-8 [cytosol]
   Genes: unknown genes and B463_RS08880 and unknown genes

4. NADH dehydrogenase (ubiquinone-8 ) (NADH5), EC 1.6.5.3
   H+ + NADH + Ubiquinone-8 => NAD+ + Ubiquinol-8  (cytosol)
   Genes: (B463_RS08170 or B463_RS08155) or B463_RS05885

5. Nitrate reductase (Ubiquinol-8) (NO3R1), EC 1.7.99.4
   2 H+ [cytosol] + Nitrate [cytosol] + Ubiquinol-8 [cytosol] => H2O [cytosol] + 2 H+ [extracellular space] + Nitrite [cytosol] + Ubiquinone-8 [cytosol]
   Genes: 1213727.3.2317_3.peg or 1213727.3.2318_4.peg or 1213727.3.2319_2.peg or 1213727.3.2320_1.peg

6. Cytochrome oxidase, proton pump (Menaquinol) (CYOmq), EC 1.10.3.12
   4 H+ [cytosol] + Menaquinol 8 [cytosol] + 0.5 O2 [cytosol] => H2O [cytosol] + 4 H+ [extracellular space] + Menaquinone 8 [cytosol]
   Genes: 1213727.3.924_10.peg or 1213727.3.925_9.peg or 1213727.3.926_11.peg or 1213727.3.927_12.peg

7. NADH dehydrogenase (menaquinone-8 & 0 protons) (NADH10), EC 1.6.5.3
   H+ + Menaquinone 8 + NADH => Menaquinol 8 + NAD+  (cytosol)
   Genes: (B463_RS08155 or B463_RS08170) or B463_RS05885

8. cytochrome oxidase bd (menaquinol-8: 2 protons) (CYTBD2), EC 1.10.3.12
   2 H+ [cytosol] + Menaquinol 8 [cytosol] + 0.5 O2 [cytosol] => H2O [cytosol] + 2 H+ [extracellular space] + Menaquinone 8 [cytosol]
   Genes: 1213727.3.953.peg or 1213727.3.954.peg

9. bio1
   0.0079397 10-Formyltetrahydrofolate + 0.0079397 2-Demethylmenaquinone 8 + 0.0079397 5-Methyltetrahydrofolate + 0.0079397 acyl carrier protein + 0.0018061 Peptidoglycan polymer (n subunits) + 0.0079397 Adenosylcobalamin + 0.0018061 Anteisoheptadecanoyllipoteichoic acid (n=24), linked, unsubstituted + 0.0018061 Anteisoheptadecanoyllipoteichoic acid (n=24), linked, N-acetyl-D-glucosamine + 0.0018061 Anteisoheptadecanoyllipoteichoic acid (n=24), linked, D-alanine substituted + 0.0018061 Anteisoheptadecanoyllipoteichoic acid (n=24), linked, glucose substituted + 0.26756 L-alanine + 0.0079397 S-Adenosyl-L-methionine + 0.1934 L-arginine + 0.14833 L-asparagine + 0.14833 L-aspartate + 41.2914 ATP + 0.0079397 calcium(2+) + 0.0079397 Chloride + 0.0085871 cardiolipin (tetraoctadecanoyl, n-C18:0) + 0.0085871 cardiolipin (14-methyl-hexadecanoyl, anteiso-C17) + 0.0085871 cardiolipin (15-methyl-hexadecanoyl, iso-C17) + 0.0079397 CoA + 0.0079397 Co2+ + 0.026124 CTP + 0.0079397 Cu2+ + 0.056954 L-cysteine + 0.018035 dATP + 0.0088429 dCTP + 0.0088429 dGTP + DNA replication + 0.018035 dTTP + 0.0079397 FAD + 0.0079397 Fe2+ + 0.0079397 Fe3+ + 0.261 L-glutamine + 0.261 L-glutamate + 0.40933 Glycine + 0.0018061 glycerol teichoic acid (n=45), linked, unsubstituted + 0.0018061 glycerol teichoic acid (n=45), linked, D-ala substituted + 0.0018061 glycerol teichoic acid (n=45), linked, glucose substituted + 0.0079397 Reduced glutathione + 0.042403 GTP + 41.257 H+ + 0.081948 L-histidine + 0.0018061 Isoheptadecanoyllipoteichoic acid (n=24), linked, unsubstituted + 0.0018061 Isoheptadecanoyllipoteichoic acid (n=24), linked, N-acetyl-D-glucosamine + 0.0018061 Isoheptadecanoyllipoteichoic acid (n=24), linked, D-alanine substituted + 0.0018061 Isoheptadecanoyllipoteichoic acid (n=24), linked, glucose substituted + 0.27043 L-isoleucine + 0.0079397 potassium + 0.34746 L-leucine + 0.3237 L-lysine + 0.1135 L-methionine + 0.0079397 magnesium + 0.0079397 Mn2+ + 0.0079397 Menaquinone 8 + 0.0079397 NAD+ + 0.0079397 NADP+ + 0.0085871 phosphatidylethanolamine (dioctadecanoyl, n-C18:0) + 0.0085871 Phosphatidylethanolamine (14-methyl-hexadecanoyl, anteiso-C17) + 0.0085871 Phosphatidylethanolamine (15-methyl-hexadecanoyl, iso-C17) + 0.0085871 Phosphatidylglycerol (dioctadecanoyl, n-C18:0) + 0.0085871 Phosphatidylglycerol (14-methyl-hexadecanoyl, anteiso-C17) + 0.0085871 Phosphatidylglycerol (15-methyl-hexadecanoyl, iso-C17) + 0.17619 L-phenylalanine + 0.0079397 Protoheme + 0.16103 L-proline + Protein biosynthesis + 0.0079397 Putrescine + 0.0079397 Pyridoxal 5-phosphate + 0.0079397 Ubiquinone-8 + 0.0079397 Riboflavin + RNA transcription + 0.21675 L-serine + 0.0079397 Siroheme + 0.0079397 sulfate + 0.0079397 Spermidine + 0.0018061 Stearoyllipoteichoic acid (n=24), linked, unsubstituted + 0.0018061 Stearoyllipoteichoic acid (n=24), linked, N-acetyl-D-glucosamine + 0.0018061 Stearoyllipoteichoic acid (n=24), linked, D-alanine substituted + 0.0018061 Stearoyllipoteichoic acid (n=24), linked, glucose substituted + 0.0018061 minor teichoic acid (acetylgalactosamine glucose phosphate, n=30) + 0.001806 teichuronic acid (GlcA + GalNac, 45 repeating unit) + 0.0079397 5,6,7,8-Tetrahydrofolate + 0.0079397 Thiamine diphosphate + 0.18684 L-threonine + 0.054496 L-tryptophan + 0.11104 L-tyrosine + 0.0018061 Undecaprenyl diphosphate + 0.001806 UDP-D-glucuronate + 0.028225 UTP + 0.30772 L-valine + 0.0079397 Zinc => 0.0072242 Peptidoglycan polymer (n-1 subunits) + 41.257 ADP + 0.0079397 apoprotein + Produced biomass + 0.0079397 Cobinamide + 0.0079397 5,6-Dimethylbenzimidazole + 45.354 H2O + 41.2491 phosphate + 0.1849 Diphosphate  (cytosol)

10. Nitrate reductase (Menaquinol-8) (NO3R2), EC 1.7.99.4
   2 H+ [cytosol] + Menaquinol 8 [cytosol] + Nitrate [cytosol] => H2O [cytosol] + 2 H+ [extracellular space] + Menaquinone 8 [cytosol] + Nitrite [cytosol]
   Genes: 1213727.3.2317_3.peg or 1213727.3.2318_4.peg or 1213727.3.2319_2.peg or 1213727.3.2320_1.peg

11. Trimethylamine N-oxide reductase (menaquinol 8) (TMAOR1), EC 1.6.6.9
   H+ + Menaquinol 8 + Trimethylamine N-oxide => H2O + Menaquinone 8 + trimethylamine  (cytosol)

12. NADH dehydrogenase (demethylmenaquinone-8 & 0 protons) (NADH9), EC 1.6.5.3
   2-Demethylmenaquinone 8 + H+ + NADH => 2-Demethylmenaquinol 8 + NAD+  (cytosol)
   Genes: (B463_RS08155 or B463_RS08170) or B463_RS05885

13. Trimethylamine N-oxide reductase (demethylmenaquinol 8) (TMAOR2), EC 1.6.6.9
   2-Demethylmenaquinol 8 + H+ + Trimethylamine N-oxide => 2-Demethylmenaquinone 8 + H2O + trimethylamine  (cytosol)

Genes: B463_RS14275, B463_RS14290, B463_RS14280, B463_RS14270, B463_RS14285, 1213727.3.924_10.peg, 1213727.3.925_9.peg, 1213727.3.926_11.peg, 1213727.3.927_12.peg, 1213727.3.953.peg, 1213727.3.954.peg, B463_RS08880, B463_RS08155, B463_RS08170, B463_RS05885, 1213727.3.2317_3.peg, 1213727.3.2318_4.peg, 1213727.3.2319_2.peg, 1213727.3.2320_1.peg